Pathway: Monobactam biosynthesis - Streptomyces sp. FR-008
KEGG pathway stfr00261
Organism: Streptomyces sp. FR-008 (Prokaryotes > Bacteria > Actinomycetota > Streptomyces)
The steps and any description are KEGG's general ones. This genome's genes are matched to them by orthology.
Only part of this genome's gene assignments is listed here.
Class: Metabolism > Biosynthesis of other secondary metabolites

[Reactions]
  L-Aspartate => 4-Phospho-L-aspartate. ATP + L-Aspartate <=> ADP + 4-Phospho-L-aspartate (R00480, EC 2.7.2.4). Catalysed by aspartate kinase: SFR_3347.
  Sulfate => Adenylyl sulfate. ATP + Sulfate <=> Diphosphate + Adenylyl sulfate (R00529, EC 2.7.7.4). Catalysed by sulfate adenylyltransferase subunit 1: SFR_1016; sulfate adenylyltransferase subunit 2: cysD (SFR_1015).
  (2S,4S)-4-Hydroxy-2,3,4,5-tetrahydrodipicolinate => 2,3,4,5-Tetrahydrodipicolinate. 2,3,4,5-Tetrahydrodipicolinate + NAD+ + H2O <=> (2S,4S)-4-Hydroxy-2,3,4,5-tetrahydrodipicolinate + NADH + H+ (R04198, EC 1.17.1.8). Catalysed by 4-hydroxy-tetrahydrodipicolinate reductase: dapB (SFR_1488).
  (2S,4S)-4-Hydroxy-2,3,4,5-tetrahydrodipicolinate => 2,3,4,5-Tetrahydrodipicolinate. 2,3,4,5-Tetrahydrodipicolinate + NADP+ + H2O <=> (2S,4S)-4-Hydroxy-2,3,4,5-tetrahydrodipicolinate + NADPH + H+ (R04199, EC 1.17.1.8). Catalysed by 4-hydroxy-tetrahydrodipicolinate reductase: dapB.
